# Cardiolipin Biosynthesis CL(18:1(9Z)/18:1(9Z)/18:3(9Z,12Z,15Z)/22:1(13Z)) (SMP0081556, PW082572)

Organism: Arabidopsis thaliana
Category: Metabolite Pathway / Metabolic

## Summary
Cardiolipin (CL) is an important component of the inner mitochondrial membrane, and it is essential for the optimal function of numerous enzymes that are involved in mitochondrial energy metabolism (Wikipedia). Cardiolipin biosynthesis occurs mainly in the mitochondria. All membrane-localized enzymes are coloured dark green in the image. First, dihydroxyacetone phosphate (or glycerone phosphate) from glycolysis is used by the chloroplastic enzyme glycerol-3-phosphate dehydrogenase [NAD(+)] to synthesize sn-glycerol 3-phosphate. Second, the mitochondrial enzyme glycerol-3-phosphate acyltransferase esterifies an acyl-group to the sn-1 position of sn-glycerol 3-phosphate to form 1-acyl-sn-glycerol 3-phosphate (lysophosphatidic acid or LPA). Third, the enzyme 1-acyl-sn-glycerol-3-phosphate acyltransferase converts LPA into phosphatidic acid (PA or 1,2-diacyl-sn-glycerol 3-phosphate) by esterifying an acyl-group to the sn-2 position of the glycerol backbone. PA is then transferred to the inner mitochondrial membrane to continue cardiolipin synthesis. Fourth, magnesium-dependent phosphatidate cytidylyltransferase catalyzes the conversion of PA into CDP-diacylglycerol. Fifth, CDP-diacylglycerol--glycerol-3-phosphate 3-phosphatidyltransferase synthesizes phosphatidylglycerophosphate (PGP). Sixth, phosphatidylglycerophosphatase and protein-tyrosine phosphatase dephosphorylates PGP to form phosphatidylglycerol (PG). Last, cardiolipin synthase catalyzes the synthesis of cardiolipin by transferring a phosphatidyl group from a second CDP-diacylglycerol to PG. It requires a divalent metal cation cofactor.

## Steps
1. NADH + Dihydroxyacetone phosphate + Hydrogen Ion => NAD + Glycerol 3-phosphate; catalyst: Glycerol-3-phosphate dehydrogenase [NAD(+)], chloroplastic (DHAPRD)
2. Oleoyl-CoA + Glycerol 3-phosphate => Coenzyme A + LPA(18:1(9Z)/0:0); catalyst: glycerol-3-phosphate acyltransferase 1 (GPAT1)
3. LPA(18:1(9Z)/0:0) + Oleoyl-CoA => Coenzyme A + PA(18:1(9Z)/18:1(9Z)); catalyst: 1-acyl-sn-glycerol-3-phosphate acyltransferase 3 (LPAT3)
4. Transport: PA(18:1(9Z)/18:1(9Z)) [Mitochondrial Outer Membrane] => PA(18:1(9Z)/18:1(9Z)) [Mitochondrial Inner Membrane]
5. Cytidine triphosphate + PA(18:1(9Z)/18:1(9Z)) => CDP-DG(18:1(9Z)/18:1(9Z)) + Pyrophosphate; catalyst: Phosphatidate cytidylyltransferase 1 (CDS1); EC 2.7.7.41
6. CDP-DG(18:1(9Z)/18:1(9Z)) + Glycerol 3-phosphate => Cytidine monophosphate + PGP(18:1(9Z)/18:1(9Z)); catalyst: CDP-diacylglycerol--glycerol-3-phosphate 3-phosphatidyltransferase 1, chloroplastic (PGP1); EC 2.7.8.5
7. Water + PGP(18:1(9Z)/18:1(9Z)) => PG(18:1(9Z)/18:1(9Z)) + Phosphate; catalyst: Putative dual specificity protein phosphatase DSP8 (AT2G35680)
8. CDP-DG(18:3(9Z,12Z,15Z)/22:1(13Z)) + PG(18:1(9Z)/18:1(9Z)) => Cytidine monophosphate + CL(18:1(9Z)/18:1(9Z)/18:3(9Z,12Z,15Z)/22:1(13Z)); catalyst: Cardiolipin synthase (CMP-forming), mitochondrial (CLS)

## Linked pathways
Glycolysis via Dihydroxyacetone phosphate

## Proteins
Cardiolipin synthase (CMP-forming), mitochondrial (CLS, Q93YW7); Phosphatidate cytidylyltransferase 1 (CDS1, O04928); 1-acyl-sn-glycerol-3-phosphate acyltransferase 3 (LPAT3, Q9SYC8); Putative dual specificity protein phosphatase DSP8 (AT2G35680, Q9ZQP1); glycerol-3-phosphate acyltransferase 1 (GPAT1, Q9SHJ5); CDP-diacylglycerol--glycerol-3-phosphate 3-phosphatidyltransferase 1, chloroplastic (PGP1, O80952); Glycerol-3-phosphate dehydrogenase [NAD(+)] 1, chloroplastic (DHAPRD, Q9SCX9)

## Metabolites
CDP-DG(18:1(9Z)/18:1(9Z)); CDP-DG(18:3(9Z,12Z,15Z)/22:1(13Z)); CL(18:1(9Z)/18:1(9Z)/18:3(9Z,12Z,15Z)/22:1(13Z)); Coenzyme A; Cytidine monophosphate; Cytidine triphosphate; Dihydroxyacetone phosphate; Glycerol 3-phosphate; Hydrogen Ion; LPA(18:1(9Z)/0:0); NAD; NADH; Oleoyl-CoA; PA(18:1(9Z)/18:1(9Z)); PG(18:1(9Z)/18:1(9Z)); PGP(18:1(9Z)/18:1(9Z)); Phosphate; Pyrophosphate; Water

## References
PMID 22409430, PMID 22303259, PMID 9628582, PMID 27862469, PMID 14593172, PMID 12897259, PMID 11130712, PMID 14993207, PMID 9085581, PMID 12068104, PMID 10617197